Propanoate metabolism in Atopobium sp. UBA2090
Subsystem of 1946066.0 (lanl/friendlyNets), a genome-scale metabolic model of Atopobium sp. UBA2090. It holds 4 reactions and 6 genes.
The model file names no subsystems; reactions are grouped by the subsystem or pathway that their identifiers have in BiGG, VMH, KEGG or MetaCyc, so a group may be only a fragment of its pathway.

1. propanoyl-CoA:formate C-propanoyltransferase, EC 2.3.1.-, 2.3.1.54
   CoA + 2-Oxobutyrate <=> Propionyl-CoA + Formate  (cytosol)
   Genes: QUC03583.1 or QUC04359.1

2. propanoyl-CoA:phosphate propanoyltransferase, EC 2.3.1.-, 2.3.1.222, 2.3.1.8
   Phosphate + Propionyl-CoA <=> Propionyl phosphate + CoA  (cytosol)
   Genes: QUC02346.1

3. aldose reductase (methylglyoxal), EC 1.1.1.-
   2-Oxopropanal + NADPH + H+ <=> Acetol + NADP  (cytosol)
   Genes: QUC03991.1

4. Propane-1,3-diol:NAD+ 1-oxidoreductase, EC 1.1.1.1, 1.1.1.202
   Propanal + NADH + H+ <=> Optal + NAD  (cytosol)
   Genes: QUC04805.1 or QUC02433.1

Genes: QUC03583.1, QUC04359.1, QUC02346.1, QUC03991.1, QUC04805.1, QUC02433.1